One subsystem of blankName (saracardoso/Metabolic_Models), a genome-scale metabolic model of Homo sapiens: 4 reactions and 3 genes.

- 5alpha-cholesta-7,24-dien-3beta-ol + H+ + NADPH => lathosterol + NADP+ in the cytosol. MAR01533 (EC 1.3.1.72), encoded by DHCR24. PMID 7946524.
- H+ + lathosterol + NADH + O2 => 2 H2O + NAD+ + provitamin D3 in the cytosol. MAR01557 (EC 1.14.21.6), encoded by SC5D. PMID 11731337, 7946524. Closed in the default model.
- H+ + NADPH + provitamin D3 => cholesterol + NADP+ in the cytosol. MAR01565 (EC 1.3.1.21), encoded by DHCR7. PMID 15670717, 7946524, 9465114.
- H+ + lathosterol + NADPH + O2 => 2 H2O + NADP+ + provitamin D3 in the cytosol. MAR01558 (EC 1.14.21.6), encoded by SC5D. PMID 11731337, 7946524.

Subsystem: Cholesterol biosynthesis 2